putrescine degradation I in an organism or community that the file does not name
Subsystem of GCA_025148125.1 (dienerlab/2026_strain_course), a genome-scale metabolic model of an organism or community that the file does not name. It holds 5 reactions and 3 genes.

reaction | equation | compartment | EC | gene rule | PMID
rxn00653_c0: 3-aminopropanal:NAD+ oxidoreductase | 2 H+ + NADH + beta-Alanine <=> H2O + NAD + 3-Aminopropanal | cytosol | 1.2.1.3 | CP102267_1_2192 or CP102267_1_3533 | -
rxn00856_c0: putrescine:2-oxoglutarate aminotransferase | 2-Oxoglutarate + Putrescine => L-Glutamate + 4-Aminobutanal | cytosol | 2.6.1.82 | CP102267_1_445 | -
rxn07225_c0: diamine:2-oxoglutarate aminotransferase | H+ + 2-Oxoglutarate + alpha,omega-Diamine <=> L-Glutamate + omega-Aminoaldehyde | cytosol | 2.6.1.82 | CP102267_1_445 | -
rxn01851_c0: 4-aminobutanal:NAD+ 1-oxidoreductase | H2O + NAD + 4-Aminobutanal => 2 H+ + NADH + GABA | cytosol | 1.2.1.3 | CP102267_1_2192 or CP102267_1_3533 | -
rxn05118_c0: rxn05118 | 4-Aminobutanal <=> H2O + 1-Pyrroline | cytosol | 2.6.1.82 | CP102267_1_445 | -